Propanoate metabolism in Mycobacterium abscessus 3A 0810 R
Subsystem of AGORA2 Mycobacterium abscessus 3A 0810 R, a genome-scale metabolic model of Mycobacterium abscessus 3A 0810 R, version 2.01. It holds 9 reactions and 48 genes.
Reactions are grouped by the subsystem they have in other AGORA2 strains.

1. Acetoacetyl Coenzyme A:Acetate Coa-Transferase (AACOAT), EC 6.2.1.16
   Acetoacetate + ATP + CoA → Acetoacetyl-CoA + AMP + Diphosphate  (cytoplasm)
   Genes: HJ95_RS03290 or HJ95_RS19070 or HJ95_RS19065 or HJ95_RS03285 or ((HJ95_RS19900 or HJ95_RS19065 or HJ95_RS12820 or HJ95_RS15850 or HJ95_RS15370 or HJ95_RS02080 or HJ95_RS20070 or HJ95_RS07525 or HJ95_RS15450 or HJ95_RS18335 or HJ95_RS02360 or HJ95_RS07585 or HJ95_RS03455 or HJ95_RS04360 or HJ95_RS03355 or HJ95_RS22410 or HJ95_RS19120 or HJ95_RS21075 or HJ95_RS16425 or HJ95_RS04665 or HJ95_RS02925 or HJ95_RS13025 or HJ95_RS13175 or HJ95_RS27345 or HJ95_RS08035 or HJ95_RS03285 or HJ95_RS16160 or HJ95_RS10895 or HJ95_RS04345 or HJ95_RS08640 or HJ95_RS07350 or HJ95_RS01775 or HJ95_RS08305 or HJ95_RS19070 or HJ95_RS16970 or HJ95_RS10900 or HJ95_RS14250 or HJ95_RS02405 or HJ95_RS22730) and unknown gene)
   Rhea 16120; KEGG R01357; MetaNetX MNXR95136

2. Methylmalonyl-CoA mutase (MMM2r), EC 5.4.99.2
   Succinyl-CoA ⇌ (R)-methylmalonyl-CoA(5-)  (cytoplasm)
   Genes: HJ95_RS12165
   MetaNetX MNXR3604

3. Acetate Coenzyme A Ligase (ADP-Forming) (ACCOAL), EC 6.2.1.13
   ATP + CoA + Propionate → ADP + phosphate + Propanoyl-CoA  (cytoplasm)
   Genes: HJ95_RS23865 and unknown gene
   MetaNetX MNXR95221

4. 2-Methylcitrate Synthase (MCITS), EC 2.3.3.5
   H2O + Oxaloacetate + Propanoyl-CoA → 2-methylcitrate(3-) + CoA + H+  (cytoplasm)
   Genes: HJ95_RS02115
   Rhea 23783; KEGG R00931; MetaNetX MNXR101417

5. 2-methylcitrate dehydratase (MCITD), EC 4.2.1.79
   2-methylcitrate(3-) → (Z)-but-2-ene-1,2,3-tricarboxylate + H2O  (cytoplasm)
   Genes: HJ95_RS02125
   MetaNetX MNXR33677

6. 2-Methylisocitrate Dehydratase (MICITDr), EC 4.2.1.99
   (Z)-but-2-ene-1,2,3-tricarboxylate + H2O ⇌ (2S,3R)-3-hydroxybutane-1,2,3-tricarboxylate  (cytoplasm)
   Genes: HJ95_RS12070
   MetaNetX MNXR3548

7. methylisocitrate lyase (MCITL2), EC 4.1.3.30
   (2S,3R)-3-hydroxybutane-1,2,3-tricarboxylate ⇌ Pyruvate + Succinate  (cytoplasm)
   Genes: HJ95_RS02120
   MetaNetX MNXR3442

8. Phosphate acetyltransferase (PTA2), EC 2.3.1.8
   phosphate + Propanoyl-CoA → CoA + Propanoyl phosphate  (cytoplasm)
   Genes: HJ95_RS04030
   MetaNetX MNXR4501

9. Propionate kinase (PPAKr), EC 2.7.2.1
   ADP + Propanoyl phosphate ⇌ ATP + Propionate  (cytoplasm)
   Genes: HJ95_RS04035
   MetaNetX MNXR4375

Genes: HJ95_RS03290, HJ95_RS19070, HJ95_RS19065, HJ95_RS03285, HJ95_RS19900, HJ95_RS12820, HJ95_RS15850, HJ95_RS15370, HJ95_RS02080, HJ95_RS20070, HJ95_RS07525, HJ95_RS15450, HJ95_RS18335, HJ95_RS02360, HJ95_RS07585, HJ95_RS03455, HJ95_RS04360, HJ95_RS03355, HJ95_RS22410, HJ95_RS19120, HJ95_RS21075, HJ95_RS16425, HJ95_RS04665, HJ95_RS02925, HJ95_RS13025, HJ95_RS13175, HJ95_RS27345, HJ95_RS08035, HJ95_RS16160, HJ95_RS10895, HJ95_RS04345, HJ95_RS08640, HJ95_RS07350, HJ95_RS01775, HJ95_RS08305, HJ95_RS16970, HJ95_RS10900, HJ95_RS14250, HJ95_RS02405, HJ95_RS22730, HJ95_RS23865, HJ95_RS02125, HJ95_RS02120, HJ95_RS02115, HJ95_RS12070, HJ95_RS12165, HJ95_RS04035, HJ95_RS04030